Path2Models BMID000000140424: Phenylalanine metabolism
Organism: Synechococcus sp. (strain JA-2-3B'a(2-13))
8 reactions and 6 genes.
The model assigns no subsystems; reactions are grouped by the KEGG pathway of their KEGG reaction, so a group may be only a fragment of its pathway. Arrows are two-way because the pipeline did not curate directions.

reaction | equation | compartment | EC | gene rule | PMID
MNXR4405_i: Phenylpyruvate:oxygen oxidoreductase (hydroxylating,decarboxylating) | CO(2) + (2-hydroxyphenyl)acetate <-> keto-phenylpyruvate + dioxygen | intracellular | 1.13.11.27 | CYB_0246 | -
MNXR4149_i: Phenethylamine:oxygen oxidoreductase (deaminating) | H2O + dioxygen + phenylethylamine <-> NH4(+) + hydrogen peroxide + phenylacetaldehyde | intracellular | 1.4.3.21, 1.4.3.22, 1.4.3.4, 1.4.3.6 | CYB_2794 | -
MNXR706_i: 2-phenylacetamide amidohydrolase | H(+) + H2O + 2-phenylacetamide <-> H(+) + NH4(+) + phenylacetate | intracellular | 3.5.1.4 | CYB_2659 | -
MNXR7121_i: L-phenylalanine:NAD+ oxidoreductase (deaminating) | H2O + NAD(+) + L-phenylalanine <-> H(+) + NADH(2-) + NH4(+) + keto-phenylpyruvate | intracellular | 1.4.1.20, 1.4.1.9 | CYB_0260 or CYB_1878 | -
MNXR353_i: acetaldehyde:NAD+ oxidoreductase (CoA-acetylating) | H(+) + NADH(2-) + acetyl-CoA(4-) <-> CoA + acetaldehyde + NAD(+) | intracellular | 1.2.1.10 | CYB_0241 | -
MNXR10200_i: L-Phenylalanine:oxygen oxidoreductase (deaminating) | H2O + dioxygen + L-phenylalanine <-> NH4(+) + keto-phenylpyruvate + hydrogen peroxide | intracellular | 1.4.3.2 | CYB_0260 or CYB_1878 | -
MNXR32168_i: L-Phenylalanine:2-oxoglutarate aminotransferase | 2-oxoglutarate + L-phenylalanine <-> keto-phenylpyruvate + L-glutamate | intracellular | 2.6.1.1, 2.6.1.24, 2.6.1.42, 2.6.1.5, 2.6.1.57, 2.6.1.58, 2.6.1.60, 2.6.1.7, 2.6.1.9 | CYB_0260 or CYB_1878 | -
MNXR8072_i: L-phenylalanine:pyruvate aminotransferase | pyruvate + L-phenylalanine <-> keto-phenylpyruvate + L-alanine zwitterion | intracellular | 2.6.1.58 | CYB_0260 or CYB_1878 | -